Histidine metabolism in Roseburia sp. CAG:197
Subsystem of 1262943.0 (lanl/friendlyNets), a genome-scale metabolic model of Roseburia sp. CAG:197. It holds 10 reactions and 10 genes.
The model file names no subsystems; reactions are grouped by the subsystem or pathway that their identifiers have in BiGG, VMH, KEGG or MetaCyc, so a group may be only a fragment of its pathway.

- L-histidinol-phosphate + 2-Oxoglutarate ⇌ imidazole acetol-phosphate + L-Glutamate in the cytosol. 5-Amino-2-oxopentanoate:2-oxoglutarate aminotransferase (EC 2.6.1.9), encoded by CDA24355.1.
- ATP + PRPP → Phosphoribosyl-ATP + PPi + H+ in the cytosol. 1-(5-phospho-D-ribosyl)-ATP:diphosphate phospho-alpha-D-ribosyl-transferase (EC 2.4.2.17), encoded by CDA25234.1 or CDA25233.1.
- H2O + Phosphoribosyl-ATP → PPi + 2 H+ + Phosphoribosyl-AMP in the cytosol. Phosphoribosyl-ATP pyrophosphohydrolase (EC 3.6.1.31), encoded by CDA25230.1.
- Phosphoribosyl-AMP + H2O ⇌ phosphoribosylformiminoaicar-phosphate in the cytosol. 1-(5-phospho-D-ribosyl)-AMP 1,6-hydrolase (EC 3.5.4.19), encoded by CDA25230.1.
- H+ + phosphoribosylformiminoaicar-phosphate ⇌ phosphoribulosylformimino-AICAR-phosphate in the cytosol. N-(5'-Phospho-D-ribosylformimino)-5-amino-1- (5''-phospho-D-ribosyl)-4-imidazolecarboxamide ketol-isomerase (EC 5.3.1.16), encoded by CDA25094.1.
- L-Glutamine + phosphoribulosylformimino-AICAR-phosphate → D-erythro-imidazol-glycerol-phosphate + L-Glutamate + 2 H+ + AICAR in the cytosol. Imidazole-glycerol-3-phosphate synthase (EC 2.4.2.-, 4.1.3.-, 4.3.2.10), encoded by CDA25889.1 or CDA25890.1.
- D-erythro-imidazol-glycerol-phosphate → H2O + imidazole acetol-phosphate in the cytosol. D-erythro-1-(Imidazol-4-yl)glycerol 3-phosphate hydro-lyase (EC 4.2.1.19), encoded by CDA25231.1.
- H2O + L-histidinol-phosphate → L-Histidinol + Phosphate in the cytosol. L-Histidinol-phosphate phosphohydrolase (EC 3.1.3.15), encoded by CDA24151.1.
- NAD + L-Histidinol ⇌ L-Histidinal + NADH + H+ in the cytosol. L-Histidinol:NAD+ oxidoreductase (EC 1.1.1.23), encoded by CDA25232.1.
- H2O + NAD + L-Histidinal → L-Histidine + NADH + 2 H+ in the cytosol. L-Histidinal:NAD+ oxidoreductase (EC 1.1.1.23), encoded by CDA25232.1.

Genes: CDA24355.1, CDA25234.1, CDA25233.1, CDA24151.1, CDA25232.1, CDA25230.1, CDA25094.1, CDA25889.1, CDA25890.1, CDA25231.1